Pathway: Bacterial secretion system - Francisella philomiragia O#319-067
KEGG pathway fpx03070
Organism: Francisella philomiragia O#319-067 (Prokaryotes > Bacteria > other Gammaproteobacteria > Francisella)
Projected from a reference pathway through KEGG orthologs, so not all of it need apply to this organism.
Class: Environmental Information Processing > Membrane transport

Genes
* KU46_428: outer membrane efflux family protein [K12340]
* secD (KU46_1789): export membrane protein SecD [K03072]
* secF (KU46_1788): export membrane protein SecF [K03074]
* secE (KU46_278): preprotein translocase, SecE subunit [K03073]
* secG (KU46_348): preprotein translocase, SecG subunit [K03075]
* secY (KU46_787): preprotein translocase, SecY subunit [K03076]
* yajC (KU46_1790): preprotein translocase, YajC subunit [K03210]
* yidC (KU46_585): membrane protein insertase [K03217]
* secA (KU46_1231): preprotein translocase, SecA subunit [K03070; EC 7.4.2.8]
* ftsY (KU46_301): signal recognition particle-docking protein FtsY [K03110]
* secB (KU46_183): protein-export chaperone SecB [K03071]
* secB (KU46_642): protein-export chaperone SecB [K03071]
* ffh (KU46_1526): signal recognition particle protein [K03106; EC 3.6.5.4]
